Aromatic Compounds Degradation, B Ketoadipate pathway in Cardiobacterium hominis ATCC 15826
Subsystem of EMBL GEMs Cardiobacterium hominis ATCC 15826, a genome-scale metabolic model of Cardiobacterium hominis ATCC 15826. It holds 5 reactions and 3 genes.
The model file names no subsystems; reactions are grouped by the subsystem or pathway that their identifiers have in BiGG, VMH, KEGG or MetaCyc, so a group may be only a fragment of its pathway.

- 3-Dehydroshikimate => H2O + 3,4-Dihydroxybenzoate in the cytosol. Dehydroshikimate dehydratase (EC 4.2.1.118), no gene assigned.
- O2 + 3,4-Dihydroxybenzoate => 2 H+ + Cis,cis-Butadiene-1,2,4-tricarboxylate in the cytosol. Protocatechuate 3 4 dioxygenase (EC 1.13.11.3), no gene assigned.
- H+ + Cis,cis-Butadiene-1,2,4-tricarboxylate => 4-Carboxymuconolactone in the cytosol. MUCCY kt (EC 5.5.1.2), no gene assigned.
- H+ + 4-Carboxymuconolactone => CO2 + 5-Oxo-4,5-dihydrofuran-2-acetate in the cytosol. 4CMLCL kt (EC 4.1.1.44), encoded by EL199_RS11755 [WP_004143114_1].
- H2O + 5-Oxo-4,5-dihydrofuran-2-acetate => H+ + 3-Oxoadipate in the cytosol. 3-oxoadipate enol-lactone hydrolase (EC 3.1.1.24), encoded by EL199_RS09755 [WP_004141854_1] or EL199_RS00470 [WP_004142739_1].